One subsystem of Path2Models BMID000000142246, a genome-scale metabolic model of Bibersteinia trehalosi USDA-ARS-USMARC-192: 13 reactions and 9 genes.
The model assigns no subsystems; reactions are grouped by the KEGG pathway of their KEGG reaction, so a group may be only a fragment of its pathway. Arrows are two-way because the pipeline did not curate directions.

- H(+) + UDP-N-acetylmuramoyl-L-alanyl-D-glutamyl-6-carboxy-L-lysyl-D-alanyl-D-alanine + ADP + phosphate <-> UDP-N-acetylmuramoyl-L-alanyl-D-gamma-glutamyl-meso-2,6-diaminoheptanedioate(4-) + ATP + D-alanyl-D-alanine in the intracellular. UDP-N-acetylmuramoyl-L-alanyl-D-glutamyl-meso-2,6-diaminoheptanedioate:D-alanyl-D-alanine ligase(ADP-forming) (EC 6.3.2.10, 6.3.2.15), encoded by WQG_5480.
- H(+) + D-alanyl-D-alanine + ADP + phosphate <-> 2 D-alanine zwitterion + ATP in the intracellular. D-alanine:D-alanine ligase (ADP-forming) (EC 6.3.2.4), encoded by WQG_5570.
- H(+) + ADP + UDP-N-acetyl-alpha-D-muramoyl-L-alanyl-gamma-D-glutamyl-L-lysyl-D-alanyl-D-alanine + phosphate <-> ATP + D-alanyl-D-alanine + UDP-N-acetylmuramoyl-L-alanyl-D-gamma-glutamyl-L-lysine(3-) in the intracellular. UDP-N-acetylmuramoyl-L-alanyl-D-glutamyl-L-lysine:alanyl-D-alanine ligase (ADP-forming) (EC 6.3.2.10), encoded by WQG_5480.
- H(+) + UDP-N-acetylmuramoyl-L-alanyl-D-gamma-glutamyl-meso-2,6-diaminoheptanedioate(4-) + ADP + phosphate <-> ATP + meso-2,6-diaminopimelic acid dizwitterion + UDP-N-acetylmuramoyl-L-alanyl-D-glutamate(4-) in the intracellular. UDP-N-acetylmuramoyl-L-alanyl-D-glutamate:(L)-meso-2,6-diaminoheptanedioate gamma-ligase (ADP-forming) (EC 6.3.2.13), encoded by WQG_5470.
- H(+) + ADP + phosphate + UDP-N-acetylmuramoyl-L-alanyl-D-glutamate(4-) <-> UDP-N-acetylmuramoyl-L-alaninate(3-) + ATP + D-glutamate in the intracellular. UDP-N-acetylmuramoyl-L-alanine:D-glutamate ligase(ADP-forming) (EC 6.3.2.9), encoded by WQG_5530.
- H(+) + UDP-N-acetylmuramoyl-L-alaninate(3-) + ADP + phosphate <-> ATP + L-alanine zwitterion + UDP-N-acetyl-alpha-D-muramate in the intracellular. UDP-N-acetylmuramate:L-alanine ligase (ADP-forming) (EC 6.3.2.8), encoded by WQG_5560.
- H(+) + NADH(2-) + UDP-N-acetyl-3-O-(1-carboxylatovinyl)-alpha-D-glucosamine <-> UDP-N-acetyl-alpha-D-muramate + NAD(+) in the intracellular. UDP-N-acetylmuramate:NADP+ oxidoreductase (EC 1.1.1.158), encoded by WQG_2570.
- H(+) + UDP-N-acetyl-3-O-(1-carboxylatovinyl)-alpha-D-glucosamine + NADPH <-> NADP(+) + UDP-N-acetyl-alpha-D-muramate in the intracellular. UDP-N-acetylmuramate:NADP+ oxidoreductase (EC 1.1.1.158), encoded by WQG_2570.
- H(+) + undecaprenyldiphosphonato-N-acetyl-(N-acetylglucosaminyl)muramoyl-L-alanyl-gamma-D-glutamyl-L-lysyl-D-alanyl-D-alanine + UDP <-> undecaprenyldiphosphonato-N-acetylmuramoyl-L-alanyl-D-gamma-glutamyl-L-lysyl-D-alanyl-D-alanine + UDP-N-acetyl-alpha-D-glucosamine(2-) in the intracellular. UDP-N-acetyl-D-glucosamine:N-acetyl-alpha-D-muramyl(oyl-L-Ala-gamma-D-Glu-L-Lys-D-Ala-D-Ala)-diphosphoundecaprenol 4-beta-N-acetylglucosaminlytransferase (EC 2.4.1.227), encoded by WQG_5550.
- undecaprenyldiphosphonato-N-acetylmuramoyl-L-alanyl-D-gamma-glutamyl-L-lysyl-D-alanyl-D-alanine + UMP(2-) <-> UDP-N-acetyl-alpha-D-muramoyl-L-alanyl-gamma-D-glutamyl-L-lysyl-D-alanyl-D-alanine + ditrans,octacis-undecaprenyl phosphate in the intracellular. UDPMurAc(oyl-L-Ala-D-gamma-Glu-L-Lys-D-Ala-D-Ala):undecaprenyl-phosphate phospho-N-acetylmuramoyl-pentapeptide-transferase (EC 2.7.8.13), encoded by WQG_5490.
- UDP-N-acetylmuramoyl-L-alanyl-D-glutamyl-6-carboxy-L-lysyl-D-alanyl-D-alanine + ditrans,octacis-undecaprenyl phosphate <-> N-acetylmuramoyl-L-alanyl-D-glutamyl-meso-2,6-diaminopimelyl-D-alanyl-D-alanine-diphosphoundecaprenol + UMP(2-) in the intracellular. UDP-N-acetylmuramoyl-L-alanyl-gamma-D-glutamyl-meso-2,6-diaminopimeloyl-D-alanyl-D-alanine:undecaprenyl-phosphate phospho-N-acetylmuramoyl-pentapeptide-transferase (EC 2.7.8.13), encoded by WQG_5490.
- H(+) + N-acetylmuramoyl-L-alanyl-D-glutamyl-meso-2,6-diaminopimelyl-D-alanyl-D-alanine-diphosphoundecaprenyl-N-acetylglucosamine + UDP <-> N-acetylmuramoyl-L-alanyl-D-glutamyl-meso-2,6-diaminopimelyl-D-alanyl-D-alanine-diphosphoundecaprenol + UDP-N-acetyl-alpha-D-glucosamine(2-) in the intracellular. UDP-N-acetyl-D-glucosamine:undecaprenyl-diphospho-N-acetylmuramoyl-L-alanyl-gamma-D-glutamyl-meso-2,6-diaminopimeloyl-D-alanyl-D-alanine 4-beta-N-acetylglucosaminlytransferase (EC 2.4.1.227), encoded by WQG_5550.
- UDP-N-acetyl-alpha-D-glucosamine(2-) + phosphoenolpyruvate <-> UDP-N-acetyl-3-O-(1-carboxylatovinyl)-alpha-D-glucosamine + phosphate in the intracellular. Phosphoenolpyruvate:UDP-N-acetyl-D-glucosamine 1-carboxyvinyl-transferase (EC 2.5.1.7), encoded by WQG_16760.

Genes: WQG_5480, WQG_5470, WQG_5560, WQG_5530, WQG_5570, WQG_16760, WQG_2570, WQG_5550, WQG_5490

Subsystem: Peptidoglycan biosynthesis